10-trans-heptadecenoyl-CoA degradation (reductase-dependent, yeast) in an organism or community that the file does not name
Subsystem of R_gnavus (DriesClose/Validation-PaRMMoSaHN), a genome-scale metabolic model of an organism or community that the file does not name. It holds 5 reactions and 1 gene.

reaction | equation | compartment | EC | gene rule | PMID
acyl-CoA oxidase (octadecanoyl-CoA), peroxisomal | H+ + O2 + strcoa => H2O2 + (2E)-Octadecenoyl-CoA | cytosol | 1.3.3.6 | BPNJPA_01080 | -
acyl-CoA oxidase (hexadecanoyl-CoA), peroxisomal | O2 + Palmitoyl-CoA => H2O2 + (2E)-Hexadecenoyl-CoA | cytosol | 1.3.3.6 | BPNJPA_01080 | -
acyl-CoA oxidase | O2 + Myristoyl-CoA => H2O2 + (2E)-Tetradecenoyl-CoA | cytosol | 1.3.3.6 | BPNJPA_01080 | -
acyl-CoA oxidase (dodecanoyl-CoA), peroxisomal | O2 + Lauroyl-CoA => H2O2 + (2E)-Dodecenoyl-CoA | cytosol | 1.3.3.6 | BPNJPA_01080 | -
acyl-CoA oxidase (decanoyl-CoA), peroxisomal | O2 + Decanoyl-CoA => H2O2 + (2E)-Decenoyl-CoA | cytosol | 1.3.3.6 | BPNJPA_01080 | -